One subsystem of AGORA2 Pseudomonas aeruginosa AH16, a genome-scale metabolic model of Pseudomonas aeruginosa AH16, version 2.01: 38 reactions and 43 genes.
Reactions are grouped by the subsystem they have in other AGORA2 strains.

1. dTDP-4-amino-4,6-dideoxy-D-glucose ammonia-lyase(dTDP-3-oxo-4,6-dideoxy-D-glucose-forming)
   dTDP-4-amino-4,6-dideoxy-D-galactose <-> dTDP-3-oxo-4,6-dideoxy-D-glucose + Ammonium  (cytoplasm)
   Genes: WP_003118294.1 or B223_RS0122720 or B223_RS0129705 or WP_016852193.1

2. R07384
   CMP + 2 H+ + Plasmenylethanolamine <-> 1-Alkenyl-2-acylglycerol + CDP-ethanolamine(1-)  (cytoplasm)
   Genes: WP_003094129.1 or B223_RS0115560

3. Plasmenylethanolamine ethanolamine phosphohydrolase
   H2O + Plasmenylethanolamine <-> 1-Alkenyl-2-acylglycerol + O-phosphonatoethanaminium(1-)  (cytoplasm)
   Genes: B223_RS0104655 or WP_003458417.1 or B223_RS0119620

4. Ethanolamine ammonia-lyase, EC 4.3.1.7
   Ethanolamine -> Acetaldehyde + Ammonium  (cytoplasm)
   Genes: B223_RS0129505 or WP_003114907.1 or B223_RS0129500 or B223_RS0110650 or B223_RS0119270 or WP_016852582.1 or WP_003090442.1 or WP_016852583.1

5. Ethanolamine phosphorylase, EC 4.99.1.-
   Ethanolamine + phosphate -> (2-Aminoethyl)phosphonate + Hydrogen peroxide  (cytoplasm)
   Genes: B223_RS0119360

6. glucosamine-1-phosphate N-acetyltransferase, EC 2.3.1.157
   Acetyl-CoA + D-Glucosamine 1-phosphate -> N-Acetyl-D-glucosamine 1-phosphate + CoA + H+  (cytoplasm)
   Genes: 1208103.3.1703_5_4.peg

7. glutamine synthetase (uaaAgld), EC 6.3.1.2
   ATP + Ammonium + Undecaprenyl-diphospho-N-acetylmuramoyl-(N-acetylglucosamine)-L-alanyl-D-glutamyl-L-lysyl-D-alanyl-D-alanine -> ADP + H+ + phosphate + Undecaprenyl-diphospho-N-acetylmuramoyl-(N-acetylglucosamine)-L-alanyl-D-glutaminyl-L-lysyl-D-alanyl-D-alanine  (cytoplasm)
   Genes: B223_RS0101025

8. Hexadecanoyl(palmitoyl)-glycerol-3-phosphate O-acyltransferase
   Glycerol 3-phosphate + fa6coa,Iso-C16:0 CoA Isohexadecanoyl-CoA <-> 1-hexadecanoyl-sn-glycerol 3-phosphate + CoA  (cytoplasm)
   Genes: B223_RS0106260 or WP_016852408.1 or (B223_RS0102725 and B223_RS0124485)

9. phosphoglucosamine mutase, EC 5.4.2.10
   D-Glucosamine 1-phosphate <-> D-Glucosamine 6-phosphate  (cytoplasm)
   Genes: 1208103.3.3333_3.peg

10. Stearoyl-glycerol-3-phosphate O-acyltransferase
   Glycerol 3-phosphate + Stearoyl-CoA (n-C18:0CoA) -> 1-octadecanoyl-sn-glycerol 3-phosphate + CoA  (cytoplasm)
   Genes: B223_RS0106260 or WP_016852408.1 or (B223_RS0124485 and B223_RS0102725)

11. Tetradecanoyl-CoA(myristoyl)-glycerol-3-phosphate O-acyltransferase
   Glycerol 3-phosphate + Tetradecanoyl-CoA (n-C14:0CoA) <-> 1-tetradecanoyl-sn-glycerol 3-phosphate + CoA  (cytoplasm)
   Genes: WP_016852408.1 or B223_RS0106260 or (B223_RS0124485 and B223_RS0102725)

12. DTDP-4-Dehydrorhamnose 3, 5-Epimerase, EC 5.1.3.13
   dTDP-4-dehydro-6-deoxy-alpha-D-glucose(2-) -> dTDP-4-dehydro-6-deoxy-L-mannose(2-)  (cytoplasm)
   Genes: WP_003105520.1 or B223_RS0101320

13. myristoyl-lipoteichoic acid synthesis (n=24), linked, N-acetylglucosamine substituted, EC 2.7.8.-
   Myristoyllipoteichoic acid (n=24), linked, unsubstituted + 24 UDP-N-acetyl-alpha-D-glucosamine(2-) <-> 24 H+ + Myristoyllipoteichoic acid (n=24), linked, N-acetyl-D-glucosamine + 24 UDP  (cytoplasm)
   Genes: B223_RS0125255

14. palmitoyl-lipoteichoic acid synthesis (n=24), linked, N-acetylglucosamine substituted, EC 2.7.8.-
   Palmitoyllipoteichoic acid (n=24), linked, unsubstituted + 24 UDP-N-acetyl-alpha-D-glucosamine(2-) <-> 24 H+ + Palmitoyllipoteichoic acid (n=24), linked, N-acetyl-D-glucosamine + 24 UDP  (cytoplasm)
   Genes: B223_RS0125255

15. stearoyl-lipoteichoic acid synthesis (n=24), linked, N-acetylglucosamine substituted, EC 2.7.8.-
   Stearoyllipoteichoic acid (n=24), linked, unsubstituted + 24 UDP-N-acetyl-alpha-D-glucosamine(2-) <-> 24 H+ + Stearoyllipoteichoic acid (n=24), linked, N-acetyl-D-glucosamine + 24 UDP  (cytoplasm)
   Genes: B223_RS0125255

16. anteisopentadecanoyl-lipoteichoic acid synthesis (n=24), linked, N-acetylglucosamine substituted, EC 2.7.8.-
   Anteisopentadecanoyllipoteichoic acid (n=24), linked, unsubstituted + 24 UDP-N-acetyl-alpha-D-glucosamine(2-) <-> Anteisopentadecanoyllipoteichoic acid (n=24), linked, N-acetyl-D-glucosamine + 24 H+ + 24 UDP  (cytoplasm)
   Genes: B223_RS0125255

17. anteisoheptadecanoyl-lipoteichoic acid synthesis (n=24), linked, N-acetylglucosamine substituted, EC 2.7.8.-
   Anteisoheptadecanoyllipoteichoic acid (n=24), linked, unsubstituted + 24 UDP-N-acetyl-alpha-D-glucosamine(2-) <-> Anteisoheptadecanoyllipoteichoic acid (n=24), linked, N-acetyl-D-glucosamine + 24 H+ + 24 UDP  (cytoplasm)
   Genes: B223_RS0125255

18. isotetradecanoyl-lipoteichoic acid synthesis (n=24), linked, N-acetylglucosamine substituted, EC 2.7.8.-
   Isotetradecanoyllipoteichoic acid (n=24), linked, unsubstituted + 24 UDP-N-acetyl-alpha-D-glucosamine(2-) <-> 24 H+ + Isotetradecanoyllipoteichoic acid (n=24), linked, N-acetyl-D-glucosamine + 24 UDP  (cytoplasm)
   Genes: B223_RS0125255

19. isopentadecanoyl-lipoteichoic acid synthesis (n=24), linked, N-acetylglucosamine substituted, EC 2.7.8.-
   Isopentadecanoyllipoteichoic acid (n=24), linked, unsubstituted + 24 UDP-N-acetyl-alpha-D-glucosamine(2-) <-> 24 H+ + Isopentadecanoyllipoteichoic acid (n=24), linked, N-acetyl-D-glucosamine + 24 UDP  (cytoplasm)
   Genes: B223_RS0125255

20. isohexadecanoyl-lipoteichoic acid synthesis (n=24), linked, N-acetylglucosamine substituted, EC 2.7.8.-
   Isohexadecanoyllipoteichoic acid (n=24), linked, unsubstituted + 24 UDP-N-acetyl-alpha-D-glucosamine(2-) <-> 24 H+ + Isohexadecanoyllipoteichoic acid (n=24), linked, N-acetyl-D-glucosamine + 24 UDP  (cytoplasm)
   Genes: B223_RS0125255

21. isoheptadecanoyl-lipoteichoic acid synthesis (n=24), linked, N-acetylglucosamine substituted, EC 2.7.8.-
   Isoheptadecanoyllipoteichoic acid (n=24), linked, unsubstituted + 24 UDP-N-acetyl-alpha-D-glucosamine(2-) <-> 24 H+ + Isoheptadecanoyllipoteichoic acid (n=24), linked, N-acetyl-D-glucosamine + 24 UDP  (cytoplasm)
   Genes: B223_RS0125255

22. UDP-N-acetylenolpyruvoylglucosamine reductase, EC 1.1.1.158
   H+ + NADPH + UDP-N-acetyl-3-O-(1-carboxyvinyl)-D-glucosamine -> NADP+ + UDP-N-acetylmuramate  (cytoplasm)
   Genes: WP_019416379.1 or B223_RS0129760

23. UDP-N-acetylmuramoyl-L-alanine synthetase, EC 6.3.2.8
   L-alanine + ATP + UDP-N-acetylmuramate -> ADP + H+ + phosphate + UDP-N-acetylmuramoyl-L-alanine  (cytoplasm)
   Genes: B223_RS0115580

24. UDP-N-acetylmuramoyl-L-alanyl-D-glutamate synthetase, EC 6.3.2.9
   ATP + D-Glutamate + UDP-N-acetylmuramoyl-L-alanine -> ADP + H+ + phosphate + UDP-N-acetylmuramoyl-L-alanyl-D-glutamate  (cytoplasm)
   Genes: B223_RS0115565 or WP_003161468.1

25. UDP-N-acetylmuramoyl-L-alanyl-D-glutamate:L-lysine ligase
   ATP + L-lysine + UDP-N-acetylmuramoyl-L-alanyl-D-glutamate <-> ADP + H+ + phosphate + UDP-N-acetylmuramoyl-L-alanyl-alpha-D-glutamyl-L-lysine  (cytoplasm)
   Genes: WP_003096321.1 or B223_RS0101650

26. UDP-N-acetylmuramoyl-L-alanyl-D-glutamyl-meso-2,6-diaminopimelate synthetase, EC 6.3.2.13
   meso-2,6-Diaminoheptanedioate + ATP + UDP-N-acetylmuramoyl-L-alanyl-D-glutamate -> ADP + H+ + phosphate + UDP-N-acetylmuramoyl-L-alanyl-D-gamma-glutamyl-meso-2,6-diaminopimelate  (cytoplasm)
   Genes: B223_RS0115550

27. UDP-N-acetylmuramoyl-L-alanyl-D-glutamyl-meso-2,6-diaminopimeloyl-D-alanyl-D-alanine synthetase, EC 6.3.2.15
   D-Alanyl-D-alanine + ATP + UDP-N-acetylmuramoyl-L-alanyl-D-gamma-glutamyl-meso-2,6-diaminopimelate -> ADP + H+ + phosphate + UDP-N-acetylmuramoyl-L-alanyl-D-glutamyl-meso-2,6-diaminopimeloyl-D-alanyl-D-alanine  (cytoplasm)

28. phospho-N-acetylmuramoyl-pentapeptide-transferase (meso-2,6-diaminopimelate), EC 2.7.8.13
   Undecaprenyl phosphate + UDP-N-acetylmuramoyl-L-alanyl-D-glutamyl-meso-2,6-diaminopimeloyl-D-alanyl-D-alanine -> Undecaprenyl-diphospho-N-acetylmuramoyl-L-alanyl-D-glutamyl-meso-2,6-diaminopimeloyl-D-alanyl-D-alanine + UMP  (cytoplasm)
   Genes: WP_003094129.1 or B223_RS0115560

29. UDP-N-acetylglucosamine-N-acetylmuramyl-(pentapeptide)pyrophosphoryl-undecaprenol N-acetylglucosamine transferase, EC 2.4.1.227
   UDP-N-acetyl-alpha-D-glucosamine(2-) + Undecaprenyl-diphospho-N-acetylmuramoyl-L-alanyl-D-glutamyl-meso-2,6-diaminopimeloyl-D-alanyl-D-alanine -> H+ + Undecaprenyl-diphospho-N-acetylmuramoyl-(N-acetylglucosamine)-L-ala-D-glu-meso-2,6-diaminopimeloyl-D-ala-D-ala + UDP  (cytoplasm)
   Genes: B223_RS0115575 or WP_003103107.1

30. glutamine synthetase (uaagmda), EC 6.3.1.2
   ATP + Ammonium + Undecaprenyl-diphospho-N-acetylmuramoyl-(N-acetylglucosamine)-L-ala-D-glu-meso-2,6-diaminopimeloyl-D-ala-D-ala -> ADP + H+ + phosphate + Undecaprenyl-diphospho-N-acetylmuramoyl-(N-acetylglucosamine)-L-alanyl-D-glutaminyl-meso-2,6-diaminopimeloyl-D-alanyl-D-alanine  (cytoplasm)
   Genes: B223_RS0101025

31. Peptidoglycan subunit synthesis
   Peptidoglycan polymer (n-1 subunits) + H+ + Undecaprenyl-diphospho-N-acetylmuramoyl-(N-acetylglucosamine)-L-ala-D-glu-meso-2,6-diaminopimeloyl-D-ala-D-ala -> Peptidoglycan polymer (n subunits) + CO2 + Undecaprenyl diphosphate  (cytoplasm)
   Genes: B223_RS0116540

32. undecaprenyl-diphosphatase, EC 3.6.1.27
   H2O + Undecaprenyl diphosphate -> H+ + phosphate + Undecaprenyl phosphate  (cytoplasm)
   Genes: WP_003113476.1 or B223_RS0128005

33. UDP-N-acetylglucosamine:undecaprenylphosphate N-acetylglucosamine -1-phosphate transferase, EC 2.7.8.33
   UDP-N-acetyl-alpha-D-glucosamine(2-) + Undecaprenyl phosphate -> UMP + Undecaprenyl diphospho N-acetyl-glucosamine  (cytoplasm)
   Genes: B223_RS0125255

34. phospho-N-acetylmuramoyl-pentapeptide-transferase (gamma-glutamate), EC 2.7.8.13
   UDP-N-acetylmuramoyl-L-alanyl-gamma-D-glutamyl-L-lysyl-D-alanyl-D-alanine + Undecaprenyl phosphate -> Undecaprenyl-diphospho-N-acetylmuramoyl-L-alanyl-gamma-D-glutamyl-L-lysyl-D-alanyl-D-alanine + UMP  (cytoplasm)
   Genes: B223_RS0115560 or WP_003094129.1

35. UDP-N-acetylglucosamine-N-acetylmuramyl-(pentapeptide)pyrophosphoryl-undecaprenol N-acetylglucosamine transferase, EC 2.4.1.227
   Undecaprenyl-diphospho-N-acetylmuramoyl-L-alanyl-gamma-D-glutamyl-L-lysyl-D-alanyl-D-alanine + UDP-N-acetyl-alpha-D-glucosamine(2-) -> H+ + Undecaprenyl-diphospho-N-acetylmuramoyl-(N-acetylglucosamine)-L-alanyl-gamma-D-glutamyl-L-lysyl-D-alanyl-D-alanine + UDP  (cytoplasm)
   Genes: B223_RS0115575 or WP_003103107.1

36. glutamine synthetase (uaaGgla), EC 6.3.1.2
   ATP + Ammonium + Undecaprenyl-diphospho-N-acetylmuramoyl-(N-acetylglucosamine)-L-alanyl-gamma-D-glutamyl-L-lysyl-D-alanyl-D-alanine -> ADP + H+ + phosphate + Undecaprenyl-diphospho-N-acetylmuramoyl-(N-acetylglucosamine)-L-alanyl-D-isoglutaminyl-L-lysyl-D-alanyl-D-alanine  (cytoplasm)
   Genes: B223_RS0101025

37. Undecaprenyl diphosphate synthase, EC 2.5.1.31
   Farnesyl diphosphate + 8 Isopentenyl diphosphate -> 8 Diphosphate + Undecaprenyl diphosphate  (cytoplasm)
   Genes: B223_RS0113575

38. URFGTT, EC 2.1.1.-
   2-Octaprenyl-6-methoxy-1,4-benzoquinone + S-Adenosyl-L-methionine -> 2-Octaprenyl-3-methyl-6-methoxy-1,4-benzoquinone + S-Adenosyl-L-homocysteine + H+  (cytoplasm)
   Genes: 1208103.3.157_13.peg

Subsystem: Cell wall biosynthesis